BPE_RA10 (Devlin-Moyer/macaw): nicotine degradation II (pyrrolidine pathway)
Organism: an organism or community that the file does not name
4 reactions and 8 genes.

- 2,5-dihydroxypyridine + oxygen -> N-formylmaleamate + H+ in the system. 2,5-dihydroxypyridine dioxygenase (EC 1.13.11.9), encoded by BP0581 or BP1957.
- an oxidized electron carrier + 4-oxo-4-(3-pyridyl)-butanoate + H2O -> 6-hydroxy-3-succinoyl-pyridine + A(H2) in the system. 3-succinoylpyridine monooxygenase, encoded by BP0590 or BP0592.
- maleamate + H2O -> ammonium + maleate in the system. maleamate amidohydrolase (EC 3.5.1.107), encoded by BP0582 or BP1958.
- maleate <-> fumarate in the system. maleate isomerase;maleate cis-trans isomerase (EC 5.2.1.1), encoded by BP0579 or BP1955.